Model Exported from COBRA Toolbox (emilpaulitz/PCM): phosphatidylglycerol synthesis, chloroplast
Organism: an organism or community that the file does not name
4 reactions and 7 genes.

- O2, oxygen [chloroplast] + 2 H+, proton [chloroplast] + 2 Reduced ferredoxin [chloroplast] + [GP0401] PG(18:1(9Z)/16:0), prokaryotic [chloroplastMembrane] => 2 H2O, water [chloroplast] + 2 Oxidized ferredoxin [chloroplast] + [GP0401] PG(18:1(9Z)/16:1(3E)), prokaryotic [chloroplastMembrane]. palmitoyl-glycerolipid 3-E-desaturase (EC 1.14.19.43), encoded by ATCol_0_1G53870 or ATCol_0_2G28450 or ATCol_0_4G38380.
- H2O, water [chloroplast] + [GP0501] PGP(18:1(9Z)/16:0), prokaryotic [chloroplastMembrane] => Orthophosphate [chloroplast] + [GP0401] PG(18:1(9Z)/16:0), prokaryotic [chloroplastMembrane]. phosphatidylglycerol-phosphate phosphatase (EC 3.1.3.27), encoded by ATCol_0_3G52420.
- O2, oxygen [chloroplast] + 2 H+, proton [chloroplast] + 2 Reduced ferredoxin [chloroplast] + [GP0401] PG(18:1(9Z)/16:1(3E)), prokaryotic [chloroplastMembrane] => 2 H2O, water [chloroplast] + 2 Oxidized ferredoxin [chloroplast] + [GP0401] PG(18:2(9Z,12Z)/16:1(3E)), prokaryotic [chloroplastMembrane]. omega-6 fatty acid desaturase, chloroplastic (EC 1.14.19.23), encoded by ATCol_0_4G42120.
- O2, oxygen [chloroplast] + 2 H+, proton [chloroplast] + 2 Reduced ferredoxin [chloroplast] + [GP0401] PG(18:2(9Z,12Z)/16:1(3E)), prokaryotic [chloroplastMembrane] => 2 H2O, water [chloroplast] + 2 Oxidized ferredoxin [chloroplast] + [GP0401] PG(18:3(9Z,12Z,15Z)/16:1(3E)), prokaryotic [chloroplastMembrane]. sn-2 acyl-lipid omega-3 desaturase, chloroplastic (EC 1.14.19.35), encoded by ATCol_0_3G19540 or ATCol_0_5G14150. PMID 15545277.

Genes: ATCol_0_1G53870, ATCol_0_2G28450, ATCol_0_4G38380, ATCol_0_4G42120, ATCol_0_3G19540, ATCol_0_5G14150, ATCol_0_3G52420